Vitamin B6 metabolism in Escherichia coli PA2
Subsystem of AGORA2 Escherichia coli PA2, a genome-scale metabolic model of Escherichia coli PA2, version 2.01. It holds 14 reactions and 15 genes.

reaction | equation | compartment | EC | gene rule | PMID
Erythrose 4-phosphate dehydrogenase | D-Erythrose 4-phosphate + H2O + NAD+ <-> 4-Phospho-D-erythronate + 2 H+ + NADH | cytosol | 1.2.1.72 | (ECPA2_RS13640 or ECPA2_RS15240) or ECPA2_RS07180 | -
Erythronate 4-phosphate (4per) dehydrogenase | 4-Phospho-D-erythronate + NAD+ <-> H+ + NADH + 2-Oxo-3-hydroxy-4-phosphobutanoate | cytosol | 1.1.1.290 | 1005487.3.3052_3.peg | -
O-Phospho-4-hydroxy-L-threonine:2-oxoglutarate aminotransferase | L-glutamate + 2-Oxo-3-hydroxy-4-phosphobutanoate <-> 2-Oxoglutarate + O-Phospho-4-hydroxy-L-threonine | cytosol | 2.6.1.52 | 1005487.3.1182.peg | -
4-Hydroxy-L-threonine synthase | H2O + O-Phospho-4-hydroxy-L-threonine -> 4-Hydroxy-L-threonine + phosphate | cytosol | 4.2.3.1 | ECPA2_RS23440 | -
NAD-dependent threonine 4-phosphate dehydrogenase | NAD+ + O-Phospho-4-hydroxy-L-threonine <-> 2-Amino-3-oxo-4-phosphonooxybutyrate + H+ + NADH | cytosol | 1.1.1.262 | 1005487.3.185_6.peg | -
4-hydroxythreonine-4-phosphate dehydrogenase | 2-Amino-3-oxo-4-phosphonooxybutyrate + H+ -> 3-Amino-2-oxopropyl phosphate + CO2 | cytosol | 1.1.1.262 | - | -
pyridoxine 5-phosphate synthase | 3-Amino-2-oxopropyl phosphate + 1-deoxy-D-xylulose 5-phosphate -> 2 H2O + H+ + Pyridoxine 5-phosphate + phosphate | cytosol | 2.6.99.2 | 1005487.3.3360.peg | -
Pyridoxine 5-Phosphate Oxidase | O2 + Pyridoxine 5-phosphate -> Hydrogen peroxide + Pyridoxal 5-phosphate | cytosol | 1.4.3.5 | 1005487.3.2155.peg | -
Pyridoxal 5-Phosphate Phosphatase | H2O + Pyridoxal 5-phosphate -> phosphate + Pyridoxal | cytosol | 3.1.3.74 | 1005487.3.973_16.peg | -
Pyridoxal Kinase | ATP + Pyridoxal -> ADP + H+ + Pyridoxal 5-phosphate | cytosol | 2.7.1.35 | 1005487.3.2153_11.peg or 1005487.3.3212_11.peg | -
pyridoxine 5-phosphate oxidase (anaerboic | NAD+ + Pyridoxine 5-phosphate -> H+ + NADH + Pyridoxal 5-phosphate | cytosol | 1.4.3.5 | - | -
Pyridoxamine Kinase | ATP + Pyridoxamine -> ADP + H+ + Pyridoxamine 5-phosphate | cytosol | 2.7.1.35 | ECPA2_RS14375 or ECPA2_RS09540 | -
Pyridoxamine 5-Phosphate Oxidase | H2O + O2 + Pyridoxamine 5-phosphate -> Hydrogen peroxide + Ammonium + Pyridoxal 5-phosphate | cytosol | 1.4.3.5 | ECPA2_RS14365 | -
Pyridoxine Kinase | ATP + Pyridoxine -> ADP + H+ + Pyridoxine 5-phosphate | cytosol | 2.7.1.35 | ECPA2_RS14375 or ECPA2_RS09540 | -

Genes: ECPA2_RS23440, ECPA2_RS13640, ECPA2_RS15240, ECPA2_RS07180, 1005487.3.1182.peg, 1005487.3.2155.peg, 1005487.3.3360.peg, 1005487.3.3052_3.peg, 1005487.3.185_6.peg, ECPA2_RS14365, ECPA2_RS14375, ECPA2_RS09540, 1005487.3.2153_11.peg, 1005487.3.3212_11.peg, 1005487.3.973_16.peg